One subsystem of 1512.0 (lanl/friendlyNets), a genome-scale metabolic model of [Clostridium] symbiosum: 21 reactions and 19 genes.
The model file names no subsystems; reactions are grouped by the subsystem or pathway that their identifiers have in BiGG, VMH, KEGG or MetaCyc, so a group may be only a fragment of its pathway.

1. ATP:shikimate 3-phosphotransferase, EC 2.7.1.71
   Shikimate + ATP → 3-phosphoshikimate + ADP + H+  (cytosol)
   Genes: BDF22244.1

2. Phosphoenolpyruvate:3-phosphoshikimate 5-O-(1-carboxyvinyl)-transferase, EC 2.5.1.19
   Phosphoenolpyruvate + 3-phosphoshikimate ⇌ Phosphate + 5-O--1-Carboxyvinyl-3-phosphoshikimate  (cytosol)
   Genes: BDF24699.1

3. 5-O-(1-Carboxyvinyl)-3-phosphoshikimate phosphate-lyase (chorismate-forming), EC 4.2.3.5
   5-O--1-Carboxyvinyl-3-phosphoshikimate → Phosphate + Chorismate  (cytosol)
   Genes: BDF22575.1

4. Chorismate pyruvate-lyase (amino-accepting), EC 4.1.3.27
   Chorismate + L-Glutamine → Anthranilate + Pyruvate + L-Glutamate + H+  (cytosol)
   Genes: BDF26125.1 and BDF26126.1

5. N-(5-Phospho-D-ribosyl)anthranilate:pyrophosphate phosphoribosyl-transferase, EC 2.4.2.18
   Anthranilate + PRPP → PPi + H+ + N-5-phosphoribosyl-anthranilate  (cytosol)
   Genes: BDF26127.1

6. N-(5-Phospho-beta-D-ribosyl)anthranilate ketol-isomerase, EC 5.3.1.24
   N-5-phosphoribosyl-anthranilate ⇌ 1-(2-carboxyphenylamino)-1-deoxyribulose 5-phosphate  (cytosol)
   Genes: BDF26129.1

7. 1-(2-Carboxyphenylamino)-1-deoxy-D-ribulose-5-phosphate carboxy-lyase(cyclizing), EC 4.1.1.48
   H+ + 1-(2-carboxyphenylamino)-1-deoxyribulose 5-phosphate → H2O + CO2 + Indoleglycerol phosphate  (cytosol)
   Genes: BDF26128.1

8. (1S,2R)-1-C-(indol-3-yl)glycerol 3-phosphate D-glyceraldehyde-3-phosphate-lyase, EC 4.1.2.8, 4.2.1.20
   Indoleglycerol phosphate ⇌ Glyceraldehyde3-phosphate + indol  (cytosol)
   Genes: BDF26130.1 and BDF26131.1

9. L-serine hydro-lyase (adding indole; L-tryptophan-forming), EC 4.2.1.122, 4.2.1.20
   L-Serine + indol → L-Tryptophan + H2O  (cytosol)
   Genes: BDF26130.1 and BDF26131.1

10. Chorismate pyruvatemutase, EC 5.4.99.5
   Chorismate → Prephenate  (cytosol)
   Genes: BDF25750.1 or BDF25750.1

11. Prephenate:NAD+ oxidoreductase(decarboxylating), EC 1.3.1.12
   Prephenate + NAD → p-hydroxyphenylpyruvate + NADH + CO2  (cytosol)
   Genes: BDF24698.1 or BDF24699.1

12. Prephenate:NADP+ oxidoreductase(decarboxylating), EC 1.3.1.13
   NADP + Prephenate → NADPH + CO2 + p-hydroxyphenylpyruvate  (cytosol)
   Genes: BDF24698.1

13. prephenate hydro-lyase (decarboxylating; phenylpyruvate-forming), EC 4.2.1.51, 4.2.1.91
   H+ + Prephenate → Phenylpyruvate + H2O + CO2  (cytosol)
   Genes: BDF25750.1 or BDF25750.1

14. chorismate pyruvate-lyase (amino-accepting; anthranilate-forming), EC 4.1.3.27
   NH3 + Chorismate → H2O + Pyruvate + H+ + Anthranilate  (cytosol)
   Genes: BDF26125.1 and BDF26126.1

15. Shikimate:NADP+ 3-oxidoreductase, EC 1.1.1.25, 1.1.1.282
   NADP + Shikimate ⇌ 3-Dehydroshikimate + NADPH + H+  (cytosol)
   Genes: BDF22258.1 or BDF23792.1

16. shikimate:NAD+ 3-oxidoreductase, EC 1.1.1.-, 1.1.1.282
   NAD + Shikimate ⇌ NADH + H+ + 3-Dehydroshikimate  (cytosol)
   Genes: BDF22258.1

17. L-quinate:NAD+ 3-oxidoreductase, EC 1.1.1.24, 1.1.1.282
   Quinate + NAD ⇌ NADH + H+ + 5-Dehydroquinate  (cytosol)
   Genes: BDF22258.1

18. 3-Dehydroquinate hydro-lyase, EC 4.2.1.10
   5-Dehydroquinate → H2O + 3-Dehydroshikimate  (cytosol)
   Genes: BDF24436.1 or BDF22277.1

19. L-quinate:NADP+ 3-oxidoreductase, EC 1.1.1.282
   NADP + Quinate ⇌ NADPH + H+ + 5-Dehydroquinate  (cytosol)
   Genes: BDF22258.1

20. Phosphoenolpyruvate:D-erythrose-4-phosphate C-(1-carboxyvinyl)transferase (phosphate hydrolysing, 2-carboxy-2-oxoethyl-forming), EC 2.5.1.54, 4.1.2.15
   H2O + Phosphoenolpyruvate + D-Erythrose4-phosphate → Phosphate + DAHP  (cytosol)
   Genes: BDF24918.1 and BDF24697.1

21. 2-Dehydro-3-deoxy-D-arabino-heptonate 7-phosphate phosphate-lyase (cyclyzing), EC 4.2.3.4
   DAHP → 5-Dehydroquinate + Phosphate  (cytosol)
   Genes: BDF24205.1

Subsystem: Phenylalanine, tyrosine and tryptophan biosynthesis